MetaCyc:seleno-amino acid biosynthesis (plants) in Arabidopsis thaliana
Subsystem of Model Exported from COBRA Toolbox (emilpaulitz/PCM), a genome-scale metabolic model of Arabidopsis thaliana. It holds 3 reactions and 7 genes.

1. acetyl-CoA:L-serine O-acetyltransferase (R00586), EC 2.3.1.30
   [FA0705] CoA 2:0 [Acetyl coenzyme A] + Serine -> CoA + O-Acetyl-L-serine  (chloroplast)
   Genes: lcl_NC_003070.9_prot_NP_175988.1_8340 or lcl_NC_003074.8_prot_NP_187918.1_2361
   Rhea 24560, 24561; KEGG R00586; MetaNetX MNXR188826

2. O3-Acetyl-L-serine acetate-lyase (adding hydrogen sulfide) (R03601), EC 2.5.1.47
   O-Acetyl-L-serine + Hydrogen selenide -> Acetate + H+, proton + L-Selenocysteine  (chloroplast)
   Genes: OASB [AT2G43750] or CS26 [AT3G03630] or lcl_NC_003071.7_prot_NP_001189745.1_6748 or lcl_NC_003071.7_prot_NP_181903.1_6747
   KEGG R03601; MetaNetX MNXR152862

3. selenocystathionine L-homocysteine-lyase (deaminating) (R04941), EC 4.4.1.13
   H2O, water + L-Selenocystathionine -> Ammonia + Pyruvate + Selenohomocysteine  (chloroplast)
   Genes: CBL [At3g57050]
   KEGG R04941; MetaNetX MNXR104316

Genes: lcl_NC_003070.9_prot_NP_175988.1_8340, lcl_NC_003074.8_prot_NP_187918.1_2361, OASB, CS26, lcl_NC_003071.7_prot_NP_001189745.1_6748, lcl_NC_003071.7_prot_NP_181903.1_6747, CBL